Pathway: Bacterial secretion system - Corynebacterium pseudotuberculosis 48252
KEGG pathway cpse03070
Organism: Corynebacterium pseudotuberculosis 48252 (Prokaryotes > Bacteria > Actinomycetota > Corynebacterium)
Genes are placed on KEGG's reference pathway by orthology. The organism may not use every step.
Class: Environmental Information Processing > Membrane transport

Gram-negative bacteria secrete a wide range of proteins whose functions include biogenesis of organelles, such as pilli and flagella, nutrient acquisition, virulence, and efflux of drugs and other toxins. Six distinct secretion systems have been shown to mediate protein export through the inner and outer membranes of Gram-negative bacteria. These pathways are highly conserved throughout the Gram-negative bacterial species. In Gram-positive bacteria, secreted proteins are commonly translocated across the single membrane by the Sec pathway or the two-arginine (Tat) pathway.

Genes
  CPTA_01070: Protein export cytoplasm protein SecA ATPase RNA helicase [K03070; EC 7.4.2.8]
  CPTA_01566: Protein export cytoplasm protein SecA ATPase RNA helicase [K03070; EC 7.4.2.8]
  CPTA_01745: preprotein translocase subunit SecD [K03072]
  CPTA_00836: preprotein translocase subunit SecE [K03073]
  CPTA_01744: preprotein translocase subunit SecF [K03074]
  CPTA_01676: preprotein translocase subunit SecG [K03075]
  CPTA_00920: preprotein translocase subunit SecY [K03076]
  CPTA_01907: Signal recognition particle, subunit Ffh SRP54 [K03106; EC 3.6.5.4]
  CPTA_01911: fused signal recognition particle receptor [K03110]
  CPTA_01601: sec-independent protein translocase protein TatA [K03116]
  CPTA_01348: sec-independent protein translocase protein TatB [K03117]
  CPTA_01600: sec-independent protein translocase protein TatC [K03118]
  CPTA_01746: preprotein translocase subunit YajC [K03210]
  CPTA_00415: Inner membrane protein translocase component YidC, Corynebacterium-like protein [K03217]
